Transport, Outer Membrane Porin in an organism or community that the file does not name
Subsystem of F3R11 (sirno/niche_expansion_data), a genome-scale metabolic model of an organism or community that the file does not name. It holds 74 reactions and 4 genes.
The model file names no subsystems; reactions are grouped by the subsystem or pathway that their identifiers have in BiGG, VMH, KEGG or MetaCyc, so a group may be only a fragment of its pathway.

reaction | equation | compartment | EC | gene rule | PMID
3hoxpactex: 3 hydroxyphenylacetic acid transport via diffusion extracellular to periplasm | 3 Hydroxyphenylacetic acid [extracellular space] ⇌ 3 Hydroxyphenylacetic acid [periplasm] | several | - | - | -
3HPPtex: 3-hydroxypropionate transport via diffusion (extracellular to periplasm) | 3-Hydroxypropanoate [extracellular space] ⇌ 3-Hydroxypropanoate [periplasm] | several | - | - | -
4HBAtex: 4-hydroxy-benzyl alcohol transport via diffusion (extracellular to periplasm) | 4-Hydroxy-benzyl alcohol [extracellular space] ⇌ 4-Hydroxy-benzyl alcohol [periplasm] | several | - | SEED_fig_6666666_289137_peg_2177 or SEED_fig_6666666_289137_peg_2553 | -
ACACtex: Acetoacetate transport via diffusion (extracellular to periplasm) | Acetoacetate [extracellular space] ⇌ Acetoacetate [periplasm] | several | - | - | -
ACGAtex: N-Acetyl-D-glucosamine transport via diffusion (extracellular to periplasm) | N-Acetyl-D-glucosamine [extracellular space] ⇌ N-Acetyl-D-glucosamine [periplasm] | several | - | - | -
ACtex: Acetate transport via diffusion (extracellular to periplasm) | Acetate [extracellular space] ⇌ Acetate [periplasm] | several | - | SEED_fig_6666666_289137_peg_2177 or SEED_fig_6666666_289137_peg_2553 | -
ADEtex: Adenine transport via diffusion (extracellular to periplasm) | Adenine [extracellular space] ⇌ Adenine [periplasm] | several | - | - | -
ALAtex: L-alanine transport via diffusion (extracellular to periplasm) | L-Alanine [extracellular space] ⇌ L-Alanine [periplasm] | several | - | - | -
ALLTNtex: Allantoin transport via diffusion (extracellular to periplasm) | Allantoin [extracellular space] ⇌ Allantoin [periplasm] | several | - | - | -
ASPtex: L-aspartate transport via diffusion (extracellular to periplasm) | L-Aspartate [extracellular space] ⇌ L-Aspartate [periplasm] | several | - | - | -
BUTSO3tex: Butanesulfonate transport via diffusion (extracellular to periplasm) | Butanesulfonate [extracellular space] ⇌ Butanesulfonate [periplasm] | several | - | SEED_fig_6666666_289137_peg_2177 or SEED_fig_6666666_289137_peg_2553 | -
BUTtex: Butyrate transport via diffusion (extracellular to periplasm) | Butyrate (n-C4:0) [extracellular space] ⇌ Butyrate (n-C4:0) [periplasm] | several | - | SEED_fig_6666666_289137_peg_2177 or SEED_fig_6666666_289137_peg_2553 | -
CA2tex: Calcium (Ca+2) transport via diffusion (extracellular to periplasm) | Calcium [extracellular space] ⇌ Calcium [periplasm] | several | 3.6.3.8 | SEED_fig_6666666_289137_peg_2177 or SEED_fig_6666666_289137_peg_2553 | -
CD2tex: Cadmium (Cd+2) transport via diffusion (extracellular to periplasm) | Cadmium [extracellular space] ⇌ Cadmium [periplasm] | several | - | SEED_fig_6666666_289137_peg_2177 or SEED_fig_6666666_289137_peg_2553 | -
CHLtex: Choline transport via diffusion (extracellular to periplasm) | Choline [extracellular space] ⇌ Choline [periplasm] | several | - | - | -
CLtex: Chloride (Cl-1) transport via diffusion (extracellular to periplasm) | Chloride [extracellular space] ⇌ Chloride [periplasm] | several | - | SEED_fig_6666666_289137_peg_2177 or SEED_fig_6666666_289137_peg_2553 | -
CMtex: Chloramphenicol transport via diffusion (extracellular to periplasm) | Chloramphenicol [extracellular space] ⇌ Chloramphenicol [periplasm] | several | - | - | -
CO2tex: CO2 transport via diffusion (extracellular to periplasm) | CO2 [extracellular space] ⇌ CO2 [periplasm] | several | - | SEED_fig_6666666_289137_peg_2177 or SEED_fig_6666666_289137_peg_2553 | -
COBALT2tex: Cobalt (Co+2) transport via diffusion (extracellular to periplasm) | Co2+ [extracellular space] ⇌ Co2+ [periplasm] | several | - | SEED_fig_6666666_289137_peg_2177 or SEED_fig_6666666_289137_peg_2553 | -
CSNtex: Cytosine transport via diffusion (extracellular to periplasm) | Cytosine [extracellular space] ⇌ Cytosine [periplasm] | several | - | - | -
CU2tex: Copper (Cu+2) transport via diffusion (extracellular to periplasm) | Cu2+ [extracellular space] ⇌ Cu2+ [periplasm] | several | - | SEED_fig_6666666_289137_peg_2177 or SEED_fig_6666666_289137_peg_2553 | -
CYNTtex: Cyanate transport via diffusion (extracellular to periplasm) | Cyanate [extracellular space] ⇌ Cyanate [periplasm] | several | - | - | -
DCAtex: Decanoate transport via diffusion (extracellular to periplasm) | Decanoate (n-C10:0) [extracellular space] ⇌ Decanoate (n-C10:0) [periplasm] | several | - | - | -
DOXRBCNtex: Doxorubicin transport via diffusion (extracellular to periplasm) | Doxorubicin [extracellular space] ⇌ Doxorubicin [periplasm] | several | - | - | -
ETHSO3tex: Ethanesulfonate transport via diffusion (extracellular to periplasm) | Ethanesulfonate [extracellular space] ⇌ Ethanesulfonate [periplasm] | several | - | SEED_fig_6666666_289137_peg_2177 or SEED_fig_6666666_289137_peg_2553 | -
ETOHtex: Ethanol transport via diffusion (extracellular to periplasm) | Ethanol [extracellular space] ⇌ Ethanol [periplasm] | several | - | SEED_fig_6666666_289137_peg_2177 or SEED_fig_6666666_289137_peg_2553 | -
FE2tex: Iron (II) transport via diffusion (extracellular to periplasm) | Fe2+ [extracellular space] ⇌ Fe2+ [periplasm] | several | - | SEED_fig_6666666_289137_peg_2177 or SEED_fig_6666666_289137_peg_2553 | -
FE3tex: Iron (III) transport via diffusion (extracellular to periplasm) | Fe3+ [extracellular space] ⇌ Fe3+ [periplasm] | several | - | SEED_fig_6666666_289137_peg_2177 or SEED_fig_6666666_289137_peg_2553 | -
FOAMtex: Formamide transport via diffusion extracellular to periplasm | Formamide [extracellular space] ⇌ Formamide [periplasm] | several | - | - | -
FORtex: Formate transport via diffusion (extracellular to periplasm) | Formate [extracellular space] ⇌ Formate [periplasm] | several | - | SEED_fig_6666666_289137_peg_2177 or SEED_fig_6666666_289137_peg_2553 | -
FUSAtex: Fusidic acid transport via diffusion (extracellular to periplasm) | Fusidic acid [extracellular space] ⇌ Fusidic acid [periplasm] | several | - | - | -
GLCNtex: D-gluconate transport via diffusion (extracellular to periplasm) | D-Gluconate [extracellular space] ⇌ D-Gluconate [periplasm] | several | - | - | -
GLCtex: Glucose transport via diffusion (extracellular to periplasm) | D-Glucose [extracellular space] ⇌ D-Glucose [periplasm] | several | - | - | -
GLCURtex: D-glucuronat transport via diffusion (extracellular to periplasm) | D-Glucuronate [extracellular space] ⇌ D-Glucuronate [periplasm] | several | - | SEED_fig_6666666_289137_peg_2177 or SEED_fig_6666666_289137_peg_2553 | -
GLNtex: L-glutamine transport via diffusion (extracellular to periplasm) | L-Glutamine [extracellular space] ⇌ L-Glutamine [periplasm] | several | - | - | -
GLYCtex: Glycerol transport via diffusion (extracellular to periplasm) | Glycerol [extracellular space] ⇌ Glycerol [periplasm] | several | - | SEED_fig_6666666_289137_peg_2177 or SEED_fig_6666666_289137_peg_2553 | -
GLYtex: Glycine transport via diffusion (extracellular to periplasm) | Glycine [extracellular space] ⇌ Glycine [periplasm] | several | - | - | -
H2Otex: H2O transport via diffusion (extracellular to periplasm) | H2O [extracellular space] ⇌ H2O [periplasm] | several | - | SEED_fig_6666666_289137_peg_2177 or SEED_fig_6666666_289137_peg_2549 or SEED_fig_6666666_289137_peg_2553 or SEED_fig_6666666_289137_peg_802 (can also be spontaneous) | -
H2tex: Hydrogen transport via diffusion (extracellular to periplasm) | H2 [extracellular space] ⇌ H2 [periplasm] | several | - | SEED_fig_6666666_289137_peg_2177 or SEED_fig_6666666_289137_peg_2553 | -
HIStex: L-histidine transport via diffusion (extracellular to periplasm) | L-Histidine [extracellular space] ⇌ L-Histidine [periplasm] | several | - | - | -
Htex: Proton transport via diffusion (extracellular to periplasm) | H+ [extracellular space] ⇌ H+ [periplasm] | several | - | SEED_fig_6666666_289137_peg_2177 or SEED_fig_6666666_289137_peg_2553 | -
HYXNtex: Hypoxanthine transport via diffusion (extracellular to periplasm) | Hypoxanthine [extracellular space] ⇌ Hypoxanthine [periplasm] | several | - | SEED_fig_6666666_289137_peg_2177 or SEED_fig_6666666_289137_peg_2553 | -
ILEtex: L-isoleucine transport via diffusion (extracellular to periplasm) | L-Isoleucine [extracellular space] ⇌ L-Isoleucine [periplasm] | several | - | SEED_fig_6666666_289137_peg_2177 or SEED_fig_6666666_289137_peg_2553 | -
ISETACtex: Isethionate transport via diffusion (extracellular to periplasm) | Isethionic acid [extracellular space] ⇌ Isethionic acid [periplasm] | several | - | SEED_fig_6666666_289137_peg_2177 or SEED_fig_6666666_289137_peg_2553 | -
Ktex: Potassium transport via diffusion (extracellular to periplasm) | Potassium [extracellular space] ⇌ Potassium [periplasm] | several | - | SEED_fig_6666666_289137_peg_2177 or SEED_fig_6666666_289137_peg_2553 | -
LEUtex: L-leucine transport via diffusion (extracellular to periplasm) | L-Leucine [extracellular space] ⇌ L-Leucine [periplasm] | several | - | SEED_fig_6666666_289137_peg_2177 or SEED_fig_6666666_289137_peg_2553 | -
LYStex: L-lysine transport via diffusion (extracellular to periplasm) | L-Lysine [extracellular space] ⇌ L-Lysine [periplasm] | several | - | SEED_fig_6666666_289137_peg_2177 or SEED_fig_6666666_289137_peg_2553 | -
MEOHtex: Methanol transport via diffusion (extracellular to periplasm) | Methanol [extracellular space] ⇌ Methanol [periplasm] | several | - | SEED_fig_6666666_289137_peg_2177 or SEED_fig_6666666_289137_peg_2553 | -
METtex: L-methionine transport via diffusion (extracellular to periplasm) | L-Methionine [extracellular space] ⇌ L-Methionine [periplasm] | several | - | - | -
MG2tex: Magnesium (Mg+2) transport via diffusion (extracellular to periplasm) | Magnesium [extracellular space] ⇌ Magnesium [periplasm] | several | - | SEED_fig_6666666_289137_peg_2177 or SEED_fig_6666666_289137_peg_2553 | -
MINCYCtex: Minocycline transport via diffusion (extracellular to periplasm) | Minocycline [extracellular space] ⇌ Minocycline [periplasm] | several | - | - | -
MNtex: Manganese (Mn+2) transport via diffusion (extracellular to periplasm) | Mn2+ [extracellular space] ⇌ Mn2+ [periplasm] | several | - | SEED_fig_6666666_289137_peg_2177 or SEED_fig_6666666_289137_peg_2553 | -
MOBDtex: Molybdate transport via diffusion (extracellular to periplasm) | Molybdate [extracellular space] ⇌ Molybdate [periplasm] | several | - | SEED_fig_6666666_289137_peg_2177 or SEED_fig_6666666_289137_peg_2553 | -
MSO3tex: Methanesulfonate transport via diffusion (extracellular to periplasm) | Methanesulfonate [extracellular space] ⇌ Methanesulfonate [periplasm] | several | - | SEED_fig_6666666_289137_peg_2177 or SEED_fig_6666666_289137_peg_2553 | -
NAtex: Sodium transport via diffusion (extracellular to periplasm) | Sodium [extracellular space] ⇌ Sodium [periplasm] | several | - | SEED_fig_6666666_289137_peg_2177 or SEED_fig_6666666_289137_peg_2553 | -
NH4tex: Ammonia transport via diffusion (extracellular to periplasm) | Ammonium [extracellular space] ⇌ Ammonium [periplasm] | several | - | SEED_fig_6666666_289137_peg_2177 or SEED_fig_6666666_289137_peg_2553 (can also be spontaneous) | -
NI2tex: Nickel transport via diffusion (extracellular to periplasm) | Nickel [extracellular space] ⇌ Nickel [periplasm] | several | - | SEED_fig_6666666_289137_peg_2177 or SEED_fig_6666666_289137_peg_2553 | -
NO2tex: Nitrite transport via diffusion (extracellular to periplasm) | Nitrite [extracellular space] ⇌ Nitrite [periplasm] | several | - | SEED_fig_6666666_289137_peg_2177 or SEED_fig_6666666_289137_peg_2553 | -
NO3tex: Nitrate transport via diffusion (extracellular to periplasm) | Nitrate [extracellular space] ⇌ Nitrate [periplasm] | several | - | SEED_fig_6666666_289137_peg_2177 or SEED_fig_6666666_289137_peg_2553 | -
OCTAtex: Octanoate transport via diffusion (extracellular to periplasm) | Octanoate (n-C8:0) [extracellular space] ⇌ Octanoate (n-C8:0) [periplasm] | several | - | - | -
PItex: Phosphate transport via diffusion (extracellular to periplasm) | Phosphate [extracellular space] ⇌ Phosphate [periplasm] | several | - | SEED_fig_6666666_289137_peg_2177 or SEED_fig_6666666_289137_peg_2553 | -
PPAtex: Propionate transport via diffusion | Propionate (n-C3:0) [extracellular space] ⇌ Propionate (n-C3:0) [periplasm] | several | - | SEED_fig_6666666_289137_peg_2177 or SEED_fig_6666666_289137_peg_2553 | -
PROGLYtex: L-Prolinylglycine transport via diffusion (extracellular to periplasm) | L-Prolinylglycine [extracellular space] ⇌ L-Prolinylglycine [periplasm] | several | - | - | -
PYRtex: Pyruvate transport via diffusion (extracellular to periplasm) | Pyruvate [extracellular space] ⇌ Pyruvate [periplasm] | several | - | SEED_fig_6666666_289137_peg_2177 or SEED_fig_6666666_289137_peg_2553 | -
RIBtex: Ribose transport via diffusion (extracellular to periplasm) | D-Ribose [extracellular space] ⇌ D-Ribose [periplasm] | several | - | - | -
SO3tex: Sulfite transport via diffusion (extracellular to periplasm) | Sulfite [extracellular space] ⇌ Sulfite [periplasm] | several | - | SEED_fig_6666666_289137_peg_2177 or SEED_fig_6666666_289137_peg_2553 | -
SO4tex: Sulfate transport via diffusion (extracellular to periplasm) | Sulfate [extracellular space] ⇌ Sulfate [periplasm] | several | - | SEED_fig_6666666_289137_peg_2177 or SEED_fig_6666666_289137_peg_2553 | -
SPMDtex: Spermidine transport via diffusion (extracellular to periplasm) | Spermidine [extracellular space] ⇌ Spermidine [periplasm] | several | - | - | -
TAURtex: Taurine transport via diffusion (extracellular to periplasm) | Taurine [extracellular space] ⇌ Taurine [periplasm] | several | - | SEED_fig_6666666_289137_peg_2177 or SEED_fig_6666666_289137_peg_2553 | -
THRtex: L-threonine transport via diffusion (extracellular to periplasm) | L-Threonine [extracellular space] ⇌ L-Threonine [periplasm] | several | - | - | -
TSULtex: Thiosulfate transport via diffusion (extracellular to periplasm) | Thiosulfate [extracellular space] ⇌ Thiosulfate [periplasm] | several | - | SEED_fig_6666666_289137_peg_2177 or SEED_fig_6666666_289137_peg_2553 | -
TTRCYCtex: Tetracycline transport via diffusion (extracellular to periplasm) | Tetracycline [extracellular space] ⇌ Tetracycline [periplasm] | several | - | - | -
VALtex: L-valine transport via diffusion (extracellular to periplasm) | L-Valine [extracellular space] ⇌ L-Valine [periplasm] | several | - | SEED_fig_6666666_289137_peg_2177 or SEED_fig_6666666_289137_peg_2553 | -
Zn2tex: Zinc (Zn+2) transport via diffusion (extracellular to periplasm) | Zinc [extracellular space] ⇌ Zinc [periplasm] | several | - | SEED_fig_6666666_289137_peg_2177 or SEED_fig_6666666_289137_peg_2553 | -

Genes: SEED_fig_6666666_289137_peg_2177, SEED_fig_6666666_289137_peg_2553, SEED_fig_6666666_289137_peg_2549, SEED_fig_6666666_289137_peg_802